Propanoate metabolism in Lactobacillus helveticus
Subsystem of Lactobacillus helveticus strain CAUH18 (Tjmoutinho/Lactobacillus), a genome-scale metabolic model of Lactobacillus helveticus. It holds 6 reactions and 9 genes.
The model file names no subsystems; reactions are grouped by the subsystem or pathway that their identifiers have in BiGG, VMH, KEGG or MetaCyc, so a group may be only a fragment of its pathway.

1. (S)-2-Methyl-3-oxopropanoyl-CoA:pyruvate carboxyltransferase (rxn00678_c), EC 2.1.3.1
   Pyruvate + D-methylmalonyl-CoA ⇌ Oxaloacetate + Propionyl-CoA  (cytosol)
   Genes: 1587_._25_._peg_._818

2. Malonyl-CoA:pyruvate carboxytransferase (rxn00258_c), EC 2.1.3.1
   Pyruvate + Malonyl-CoA ⇌ Acetyl-CoA + Oxaloacetate  (cytosol)
   Genes: 1587_._25_._peg_._818

3. propanoyl-CoA:phosphate propanoyltransferase (rxn00670_c), EC 2.3.1.-, 2.3.1.222, 2.3.1.8
   Phosphate + Propionyl-CoA ⇌ CoA + Propionyl phosphate  (cytosol)
   Genes: 1587_._25_._peg_._1617

4. ATP:propanoate phosphotransferase (rxn00985_c), EC 2.7.2.1, 2.7.2.15
   ATP + Propionate ⇌ ADP + Propionyl phosphate  (cytosol)
   Genes: 1587_._25_._peg_._1581 or 1587_._25_._peg_._1884 or 1587_._25_._peg_._2238

5. 3-oxopropanoate:NADP+ oxidoreductase (CoA-malonylating) (rxn00532_c), EC 1.2.1.-, 1.2.1.18, 1.2.1.75
   NADP + CoA + 3-Oxopropanoate ⇌ NADPH + H+ + Malonyl-CoA  (cytosol)
   Genes: 1587_._25_._peg_._1451

6. 2-Hydroxybutyrate:NAD+ oxidoreductase (rxn00741_c), EC 1.1.1.27
   NAD + 2-Hydroxybutyrate ⇌ NADH + H+ + 2-Oxobutyrate  (cytosol)
   Genes: 1587_._25_._peg_._1397 or 1587_._25_._peg_._291 or 1587_._25_._peg_._673

Genes: 1587_._25_._peg_._818, 1587_._25_._peg_._1451, 1587_._25_._peg_._1617, 1587_._25_._peg_._1581, 1587_._25_._peg_._1884, 1587_._25_._peg_._2238, 1587_._25_._peg_._1397, 1587_._25_._peg_._291, 1587_._25_._peg_._673